A KEGG organism pathway
Organism: Xanthomonas oryzae pv. oryzicola CFBP7342 (Prokaryotes > Bacteria > other Gammaproteobacteria > Xanthomonas)
Derived from the reference map by orthology, which does not show that the pathway is active here.
Only part of this genome's gene assignments is listed here. (part 5 of 8)

Reaction sequence 65
7. Pyridoxine phosphate <=> Pyridoxal phosphate. Pyridoxine phosphate + Oxygen <=> Hydrogen peroxide + Pyridoxal phosphate (R00278, EC 1.4.3.5). Catalysed by pyridoxamine 5'-phosphate oxidase: BE73_16415.

Reaction sequence 66 (genes listed for only part of it)
1. D-Glucose 1-phosphate <=> ADP-glucose. Reaction R00948.
2. ADP-glucose <=> Amylose. ADP-glucose + Amylose <=> ADP + Amylose (R02421, EC 2.4.1.21). Catalysed by starch synthase: BE73_01380.
3. Amylose <=> Starch (R02110, EC 2.4.1.18). Catalysed by 1,4-alpha-glucan branching enzyme: BE73_01385, BE73_23000.
4. Starch <=> Maltodextrin. Starch + n H2O <=> (n+1) Maltodextrin (R11261, EC 3.2.1.68). Catalysed by isoamylase: BE73_01410, BE73_04925.
5. Maltodextrin <=> 1-alpha-D-[(1->4)-alpha-D-Glucosyl](n-1)-alpha-D-glucopyranoside (R01824, EC 5.4.99.15). Catalysed by (1->4)-alpha-D-glucan 1-alpha-D-glucosylmutase: BE73_01400.
6. 1-alpha-D-[(1->4)-alpha-D-Glucosyl](n-1)-alpha-D-glucopyranoside <=> alpha,alpha-Trehalose. 1-alpha-D-[(1->4)-alpha-D-Glucosyl](n-1)-alpha-D-glucopyranoside + H2O <=> alpha,alpha-Trehalose + Maltodextrin (R11256, EC 3.2.1.141). Catalysed by maltooligosyltrehalose trehalohydrolase: BE73_01390.

Reaction sequence 67 (genes listed for only part of it)
1. Acetyl-CoA <=> Malonyl-CoA. ATP + Acetyl-CoA + HCO3- <=> ADP + Orthophosphate + Malonyl-CoA (R00742, EC 6.4.1.2). Catalysed by acetyl-CoA carboxylase, biotin carboxylase subunit: BE73_02655; acetyl-CoA carboxylase carboxyl transferase subunit alpha: BE73_07320; acetyl-CoA carboxylase carboxyl transferase subunit beta: BE73_14610.
2. Malonyl-CoA <=> Malonyl-[acyl-carrier protein]. Malonyl-CoA + Acyl-carrier protein <=> CoA + Malonyl-[acyl-carrier protein] (R01626, EC 2.3.1.39). Catalysed by [acyl-carrier-protein] S-malonyltransferase: BE73_18580.
3. From the substrate of step 1: Acetyl-CoA <=> Acetyl-[acyl-carrier protein]. Reaction R01624.
4. Acetyl-[acyl-carrier protein] + Malonyl-[acyl-carrier protein] <=> Acetoacetyl-[acp]. Reaction R04355 (BE73_04260, BE73_22200, BE73_18565), as in step 1 of reaction sequence 1.
Alternative to steps 3-4: Acetyl-CoA + Malonyl-[acyl-carrier protein] <=> Acetoacetyl-[acp]. Acetyl-CoA + Malonyl-[acyl-carrier protein] <=> Acetoacetyl-[acp] + CoA + CO2 (R10707, EC 2.3.1.180). Catalysed by 3-oxoacyl-[acyl-carrier-protein] synthase III: BE73_11325, BE73_18590.

Reaction sequence 68
1. Hydroxyproline <=> cis-4-Hydroxy-D-proline (R03296, EC 5.1.1.8). Catalysed by 4-hydroxyproline epimerase: BE73_08920.
2. cis-4-Hydroxy-D-proline <=> 1-Pyrroline-4-hydroxy-2-carboxylate. cis-4-Hydroxy-D-proline + Acceptor <=> 1-Pyrroline-4-hydroxy-2-carboxylate + Reduced acceptor (R11428, EC 1.5.99.-). Catalysed by D-hydroxyproline dehydrogenase subunit beta: BE73_08925.
3. 1-Pyrroline-4-hydroxy-2-carboxylate <=> 2,5-Dioxopentanoate. 1-Pyrroline-4-hydroxy-2-carboxylate + H2O <=> 2,5-Dioxopentanoate + Ammonia (R02280, EC 3.5.4.22). Catalysed by 1-pyrroline-4-hydroxy-2-carboxylate deaminase: BE73_08940.
4. 2,5-Dioxopentanoate <=> 2-Oxoglutarate. 2,5-Dioxopentanoate + NADP+ + H2O <=> 2-Oxoglutarate + NADPH + H+ (R00264, EC 1.2.1.26, 1.2.1.3). Catalysed by aldehyde dehydrogenase (NAD+): BE73_19725; 2,5-dioxopentanoate dehydrogenase: BE73_08945.

Reaction sequence 69 (genes listed for only part of it)
1. Tetrahydrofolate <=> 5,10-Methylenetetrahydrofolate. 5,10-Methylenetetrahydrofolate + Glycine + H2O <=> Tetrahydrofolate + L-Serine (R00945, EC 2.1.2.1). Catalysed by glycine hydroxymethyltransferase: glyA (BE73_20360).
2. 5,10-Methylenetetrahydrofolate <=> 5,10-Methenyltetrahydrofolate. 5,10-Methylenetetrahydrofolate + NADP+ <=> 5,10-Methenyltetrahydrofolate + NADPH (R01220, EC 1.5.1.5). Catalysed by methylenetetrahydrofolate dehydrogenase (NADP+) / methenyltetrahydrofolate cyclohydrolase: BE73_12970.
3. 5,10-Methenyltetrahydrofolate <=> 10-Formyltetrahydrofolate. 5,10-Methenyltetrahydrofolate + H2O <=> 10-Formyltetrahydrofolate + H+ (R01655, EC 3.5.4.9). Catalysed by methylenetetrahydrofolate dehydrogenase (NADP+) / methenyltetrahydrofolate cyclohydrolase: BE73_12970.
4. 10-Formyltetrahydrofolate <=> Tetrahydrofolate. Reaction R00943.

Reaction sequence 70 (genes listed for only part of it)
1. Pyruvate <=> (R)-2-Methylmalate. Reaction R07399.
2. (R)-2-Methylmalate <=> 2-Methylmaleate. (R)-2-Methylmalate <=> 2-Methylmaleate + H2O (R03896, EC 4.2.1.35). Catalysed by 3-isopropylmalate/(R)-2-methylmalate dehydratase large subunit: BE73_17635; 3-isopropylmalate/(R)-2-methylmalate dehydratase small subunit: BE73_17630.
3. 2-Methylmaleate <=> D-erythro-3-Methylmalate. 2-Methylmaleate + H2O <=> D-erythro-3-Methylmalate (R03898, EC 4.2.1.35). Catalysed by 3-isopropylmalate/(R)-2-methylmalate dehydratase large subunit: BE73_17635; 3-isopropylmalate/(R)-2-methylmalate dehydratase small subunit: BE73_17630.
4. D-erythro-3-Methylmalate <=> 2-Oxobutanoate. 2-Oxobutanoate + CO2 + NADH + H+ <=> D-erythro-3-Methylmalate + NAD+ (R00994, EC 1.1.1.85). Catalysed by 3-isopropylmalate dehydrogenase: BE73_17620.

Reaction sequence 71 (genes listed for only part of it)
1. GMP <=> Guanosine. GMP + H2O <=> Guanosine + Orthophosphate (R01227, EC 3.1.3.5). Catalysed by 5'-nucleotidase: BE73_08555, BE73_22110; 5'/3'-nucleotidase: BE73_13510.
2. Guanosine <=> Guanine. Guanosine + Orthophosphate <=> Guanine + alpha-D-Ribose 1-phosphate (R02147, EC 2.4.2.1). Catalysed by purine-nucleoside/S-methyl-5'-thioadenosine phosphorylase / adenosine deaminase: BE73_05070.
3. Guanine <=> Xanthine. Reaction R01676.
4. Xanthine <=> Urate. Reaction R02103 (BE73_15820, BE73_15825), as in step 7 of reaction sequence 63.

Reaction sequence 72 (genes listed for only part of it)
1. 5-(2-Hydroxyethyl)-4-methylthiazole <=> 4-Methyl-5-(2-phosphooxyethyl)thiazole. Reaction R04448.
2. New starting compound: 4-Amino-5-hydroxymethyl-2-methylpyrimidine <=> 4-Amino-2-methyl-5-(phosphooxymethyl)pyrimidine. ATP + 4-Amino-5-hydroxymethyl-2-methylpyrimidine <=> ADP + 4-Amino-2-methyl-5-(phosphooxymethyl)pyrimidine (R03471, EC 2.7.1.49). Catalysed by hydroxymethylpyrimidine/phosphomethylpyrimidine kinase: BE73_10180.
3. 4-Amino-2-methyl-5-(phosphooxymethyl)pyrimidine <=> 4-Amino-5-hydroxymethyl-2-methylpyrimidine diphosphate. Reaction R04509 (BE73_10180), as in step 7 of reaction sequence 64.
4. 4-Amino-5-hydroxymethyl-2-methylpyrimidine diphosphate + 4-Methyl-5-(2-phosphooxyethyl)thiazole <=> Thiamin monophosphate. 4-Amino-5-hydroxymethyl-2-methylpyrimidine diphosphate + 4-Methyl-5-(2-phosphooxyethyl)thiazole <=> Diphosphate + Thiamin monophosphate (R03223, EC 2.5.1.3). Catalysed by thiamine-phosphate pyrophosphorylase: BE73_18440.

Reaction sequence 73 (genes listed for only part of it)
1. 3-Phospho-D-glycerate <=> 3-Phosphonooxypyruvate. 3-Phospho-D-glycerate + NAD+ <=> 3-Phosphonooxypyruvate + NADH + H+ (R01513, EC 1.1.1.95). Catalysed by D-3-phosphoglycerate dehydrogenase / 2-oxoglutarate reductase: BE73_00170, BE73_10585.
2. 3-Phosphonooxypyruvate <=> O-Phospho-L-serine. O-Phospho-L-serine + 2-Oxoglutarate <=> 3-Phosphonooxypyruvate + L-Glutamate (R04173, EC 2.6.1.52). Catalysed by phosphoserine aminotransferase: BE73_13940.
3. O-Phospho-L-serine <=> L-Serine. Reaction R00582.

Reaction sequence 74 (genes listed for only part of it)
1. Putrescine <=> N-Acetylputrescine. Reaction R01156.
2. N-Acetylputrescine <=> N4-Acetylaminobutanal. N-Acetylputrescine + H2O + Oxygen <=> N4-Acetylaminobutanal + Ammonia + Hydrogen peroxide (R04025, EC 1.4.3.4). Catalysed by monoamine oxidase: BE73_17445.
3. N4-Acetylaminobutanal <=> 4-Acetamidobutanoate. N4-Acetylaminobutanal + NAD+ + H2O <=> 4-Acetamidobutanoate + NADH + H+ (R05050, EC 1.2.1.3). Catalysed by aldehyde dehydrogenase (NAD+): BE73_19725.
4. 4-Acetamidobutanoate <=> 4-Aminobutanoate. Reaction R01987.

Reaction sequence 75 (genes listed for only part of it)
1. UDP-N-acetyl-alpha-D-glucosamine <=> UDP-N-acetyl-2-amino-2-deoxy-D-glucuronate. UDP-N-acetyl-alpha-D-glucosamine + 2 NAD+ + H2O <=> UDP-N-acetyl-2-amino-2-deoxy-D-glucuronate + 2 NADH + 2 H+ (R00421, EC 1.1.1.136). Catalysed by UDP-N-acetyl-D-glucosamine/UDP-N-acetyl-D-galactosamine dehydrogenase: BE73_12440.
2. UDP-N-acetyl-2-amino-2-deoxy-D-glucuronate <=> UDP-N-acetyl-D-galactosaminuronic acid. Reaction R08706.
3. From the substrate of step 1: UDP-N-acetyl-alpha-D-glucosamine <=> UDP-N-acetyl-D-galactosamine. Reaction R00418.
4. UDP-N-acetyl-D-galactosamine <=> UDP-N-acetyl-D-galactosaminuronic acid. UDP-N-acetyl-D-galactosamine + 2 NAD+ + H2O <=> UDP-N-acetyl-D-galactosaminuronic acid + 2 NADH + 2 H+ (R06894, EC 1.1.1.-). Catalysed by UDP-N-acetyl-D-glucosamine/UDP-N-acetyl-D-galactosamine dehydrogenase: BE73_12440.

Further reactions
3-Hydroxypropionyl-CoA <=> Propenoyl-CoA. 3-Hydroxypropionyl-CoA <=> Propenoyl-CoA + H2O (R03045, EC 4.2.1.17). Catalysed by 3-hydroxyacyl-CoA dehydrogenase / enoyl-CoA hydratase / 3-hydroxybutyryl-CoA epimerase: BE73_06850.
3-Oxo-OPC8-CoA <=> OPC6-CoA. OPC6-CoA + Acetyl-CoA <=> CoA + 3-Oxo-OPC8-CoA (R07891, EC 2.3.1.16). Catalysed by acetyl-CoA acyltransferase: BE73_11615.
3-Oxo-OPC6-CoA <=> OPC4-CoA. OPC4-CoA + Acetyl-CoA <=> CoA + 3-Oxo-OPC6-CoA (R07895, EC 2.3.1.16). Catalysed by acetyl-CoA acyltransferase: BE73_11615.
3-Oxo-OPC4-CoA <=> (+)-7-Isojasmonic acid CoA. (+)-7-Isojasmonic acid CoA + Acetyl-CoA <=> CoA + 3-Oxo-OPC4-CoA (R07899, EC 2.3.1.16). Catalysed by acetyl-CoA acyltransferase: BE73_11615.
Acetoacetyl-CoA <=> (R)-3-Hydroxybutanoyl-CoA. (R)-3-Hydroxybutanoyl-CoA + NADP+ <=> Acetoacetyl-CoA + NADPH + H+ (R01977, EC 1.1.1.36). Catalysed by acetoacetyl-CoA reductase: BE73_09960, BE73_17790.
2-Oxoglutarate <=> L-Glutamate. L-Glutamate + NADP+ + H2O <=> 2-Oxoglutarate + Ammonia + NADPH + H+ (R00248, EC 1.4.1.13). Catalysed by glutamate synthase (NADPH) large chain: gltB (BE73_23715); glutamate synthase (NADPH) small chain: BE73_23710.
5-Oxopentanoate <=> Glutarate. 5-Oxopentanoate + NAD+ + H2O <=> Glutarate + NADH + H+ (R02401, EC 1.2.1.20). Catalysed by succinate-semialdehyde dehydrogenase / glutarate-semialdehyde dehydrogenase: BE73_09555.
Glutaryl-CoA <=> Crotonoyl-CoA. Glutaryl-CoA + Electron-transferring flavoprotein <=> Crotonoyl-CoA + Reduced electron-transferring flavoprotein + CO2 (R02488, EC 1.3.8.6). Catalysed by glutaryl-CoA dehydrogenase: BE73_07725.
1,4-Dihydroxy-2-naphthoyl-CoA <=> 1,4-Dihydroxy-2-naphthoate. 1,4-Dihydroxy-2-naphthoyl-CoA + H2O <=> 1,4-Dihydroxy-2-naphthoate + CoA (R07262, EC 3.1.2.28). Catalysed by 1,4-dihydroxy-2-naphthoyl-CoA hydrolase: BE73_23175.
L-2-Aminoadipate 6-semialdehyde <=> L-2-Aminoadipate (R13037). Catalysed by L-aminoadipate-semialdehyde dehydrogenase: BE73_10425.
L-2-Aminoadipate <=> 2-Oxoadipate. L-2-Aminoadipate + 2-Oxoglutarate <=> 2-Oxoadipate + L-Glutamate (R01939, EC 2.6.1.39). Catalysed by 2-aminoadipate transaminase: BE73_10705.
2-Oxoadipate <=> (R)-2-Hydroxyglutarate. 2-Oxoadipate + Oxygen <=> (R)-2-Hydroxyglutarate + CO2 (R13011, EC 1.13.11.93). Catalysed by 2-oxoadipate dioxygenase/decarboxylase: BE73_21515.
Hydroxypyruvate <=> D-Glycerate. D-Glycerate + NAD+ <=> Hydroxypyruvate + NADH + H+ (R01388, EC 1.1.1.81). Catalysed by glyoxylate/hydroxypyruvate/2-ketogluconate reductase: BE73_14660.
D-Glycerate <=> 2-Phospho-D-glycerate. D-Glycerate + ATP <=> 2-Phospho-D-glycerate + ADP (R08572, EC 2.7.1.165). Catalysed by glycerate 2-kinase: BE73_24010.
2-Phosphoglycolate <=> Glycolate. 2-Phosphoglycolate + H2O <=> Glycolate + Orthophosphate (R01334, EC 3.1.3.18). Catalysed by phosphoglycolate phosphatase: BE73_04275, BE73_18060.
Glyoxylate + L-Glutamate <=> 2-Oxoglutarate + Glycine. Glycine + 2-Oxoglutarate <=> Glyoxylate + L-Glutamate (R00372, EC 2.6.1.-). Catalysed by 2-aminoadipate transaminase: BE73_10705.
Glyoxylate <=> Glycine. L-Alanine + Glyoxylate <=> Pyruvate + Glycine (R00369, EC 2.6.1.-). Catalysed by 2-aminoadipate transaminase: BE73_10705.
Hydroxypyruvate <=> D-Glycerate. D-Glycerate + NADP+ <=> Hydroxypyruvate + NADPH + H+ (R01392, EC 1.1.1.79, 1.1.1.81). Catalysed by glyoxylate/hydroxypyruvate/2-ketogluconate reductase: BE73_14660.
Demethylmenaquinol <=> Menaquinol. Demethylmenaquinol + S-Adenosyl-L-methionine <=> Menaquinol + S-Adenosyl-L-homocysteine (R09736, EC 2.1.1.163). Catalysed by demethylmenaquinone methyltransferase / 2-methoxy-6-polyprenyl-1,4-benzoquinol methylase: BE73_20940.
D-Xylulose <=> D-Xylulose 5-phosphate. ATP + D-Xylulose <=> ADP + D-Xylulose 5-phosphate (R01639, EC 2.7.1.17). Catalysed by xylulokinase: BE73_10265.
Cob(II)yrinate a,c diamide <=> Adenosyl cobyrinate a,c diamide. 2 ATP + 2 Cob(II)yrinate a,c diamide + [Reduced NADPH---hemoprotein reductase] <=> 2 Triphosphate + 2 Adenosyl cobyrinate a,c diamide + [Oxidized NADPH---hemoprotein reductase] (R12184, EC 2.5.1.17). Catalysed by cob(I)alamin adenosyltransferase: BE73_19795; cob(I)alamin adenosyltransferase: BE73_05645.
Dimethylbenzimidazole <=> N1-(5-Phospho-alpha-D-ribosyl)-5,6-dimethylbenzimidazole. Nicotinate D-ribonucleotide + Dimethylbenzimidazole <=> Nicotinate + N1-(5-Phospho-alpha-D-ribosyl)-5,6-dimethylbenzimidazole + H+ (R04148, EC 2.4.2.21). Catalysed by nicotinate-nucleotide--dimethylbenzimidazole phosphoribosyltransferase: BE73_05660.
Adenosine-GDP-cobinamide + alpha-Ribazole <=> Cobamide coenzyme. Cobamide coenzyme + GMP <=> Adenosine-GDP-cobinamide + alpha-Ribazole (R05223, EC 2.7.8.26). Catalysed by adenosylcobinamide-GDP ribazoletransferase: BE73_05670.
p-Tolualdehyde <=> Toluate. p-Tolualdehyde + NADP+ + H2O <=> Toluate + NADPH + H+ (R05289, EC 1.2.1.28). Catalysed by benzaldehyde dehydrogenase (NAD): BE73_00740.
2-Methylbenzaldehyde <=> o-Toluate. 2-Methylbenzaldehyde + NADP+ + H2O <=> o-Toluate + NADPH + H+ (R05663, EC 1.2.1.28). Catalysed by benzaldehyde dehydrogenase (NAD): BE73_00740.
3-Methylbenzaldehyde <=> m-Methylbenzoate. 3-Methylbenzaldehyde + NADP+ + H2O <=> m-Methylbenzoate + NADPH + H+ (R05664, EC 1.2.1.28). Catalysed by benzaldehyde dehydrogenase (NAD): BE73_00740.
5-Carboxy-2-pentenoyl-CoA <=> (3S)-3-Hydroxyadipyl-CoA. 5-Carboxy-2-pentenoyl-CoA + H2O <=> (3S)-3-Hydroxyadipyl-CoA (R06942, EC 4.2.1.17). Catalysed by 3-hydroxyacyl-CoA dehydrogenase / enoyl-CoA hydratase / 3-hydroxybutyryl-CoA epimerase: BE73_06850.
(3S)-3-Hydroxyadipyl-CoA <=> 3-Oxoadipyl-CoA. (3S)-3-Hydroxyadipyl-CoA + NAD+ <=> 3-Oxoadipyl-CoA + NADH + H+ (R06941, EC 1.1.1.35). Catalysed by 3-hydroxyacyl-CoA dehydrogenase / enoyl-CoA hydratase / 3-hydroxybutyryl-CoA epimerase: BE73_06850.
3-Oxoadipyl-CoA <=> Succinyl-CoA. Succinyl-CoA + Acetyl-CoA <=> CoA + 3-Oxoadipyl-CoA (R00829, EC 2.3.1.16). Catalysed by acetyl-CoA acyltransferase: BE73_11615.
Coproporphyrin III <=> Fe-coproporphyrin III. Fe-coproporphyrin III + 2 H+ <=> Coproporphyrin III + Fe2+ (R11329, EC 4.99.1.9). Catalysed by protoporphyrin/coproporphyrin ferrochelatase: BE73_01085.
Pyruvate <=> L-Alanine. L-Alanine + 2-Oxoglutarate <=> Pyruvate + L-Glutamate (R00258, EC 2.6.1.2). Catalysed by alanine-synthesizing transaminase: BE73_17830.
Indoleglycerol phosphate <=> Indole. Indoleglycerol phosphate <=> Indole + D-Glyceraldehyde 3-phosphate (R02340, EC 4.2.1.20). Catalysed by tryptophan synthase alpha chain: BE73_14615; tryptophan synthase beta chain: BE73_14625.
Acetate <=> Acetyl-CoA. ATP + Acetate + CoA <=> AMP + Diphosphate + Acetyl-CoA (R00235, EC 6.2.1.1). Catalysed by acetyl-CoA synthetase: BE73_22570.
L-Gulonate <=> L-Gulono-1,4-lactone. L-Gulono-1,4-lactone + H2O <=> L-Gulonate (R02933, EC 3.1.1.17). Catalysed by gluconolactonase: BE73_19700.
5,10-Methylenetetrahydrofolate <=> 5-Methyltetrahydrofolate. 5-Methyltetrahydrofolate + NAD+ <=> 5,10-Methylenetetrahydrofolate + NADH + H+ (R07168, EC 1.5.1.54). Catalysed by methylenetetrahydrofolate reductase (NADH): BE73_01655, BE73_20100.
5-Methyltetrahydrofolate <=> Tetrahydrofolate. 5-Methyltetrahydrofolate + Co(I) corrinoid protein + H+ <=> Methyl-Co(III) corrinoid protein + Tetrahydrofolate (R02289, EC 2.1.1.258). Catalysed by 5-methyltetrahydrofolate corrinoid/iron sulfur protein methyltransferase: BE73_08365.
Tetrahydrofolate + Acetyl-CoA <=> CO + 5-Methyltetrahydrofolate. Tetrahydrofolate + Acetyl-CoA <=> 5-Methyltetrahydrofolate + CoA + CO (R10243, EC 2.1.1.258). Catalysed by 5-methyltetrahydrofolate corrinoid/iron sulfur protein methyltransferase: BE73_08365.
O-Phospho-L-serine <=> N-[(2S)-2-Amino-2-carboxyethyl]-L-glutamate. O-Phospho-L-serine + L-Glutamate <=> N-[(2S)-2-Amino-2-carboxyethyl]-L-glutamate + Orthophosphate (R11705, EC 2.5.1.140). Catalysed by N-(2-amino-2-carboxyethyl)-L-glutamate synthase: BE73_09790.
Thiamin monophosphate <=> Thiamine. Thiamin monophosphate + H2O <=> Thiamine + Orthophosphate (R02135, EC 3.1.3.1, 3.1.3.100). Catalysed by alkaline phosphatase: BE73_14910; ribosome biogenesis GTPase / thiamine phosphate phosphatase: BE73_17825.
2-trans,6-trans-Farnesal <=> Farnesoic acid. 2-trans,6-trans-Farnesal + NAD+ + H2O <=> Farnesoic acid + NADH + H+ (R08146, EC 1.2.1.3). Catalysed by aldehyde dehydrogenase (NAD+): BE73_19725.
5-Hydroxyisourate <=> 5-Hydroxy-2-oxo-4-ureido-2,5-dihydro-1H-imidazole-5-carboxylate. 5-Hydroxyisourate + H2O <=> 5-Hydroxy-2-oxo-4-ureido-2,5-dihydro-1H-imidazole-5-carboxylate (R06601, EC 3.5.2.17). Catalysed by 5-hydroxyisourate hydrolase: BE73_00390.
(S)-Allantoin <=> Allantoate. (S)-Allantoin + H2O <=> Allantoate (R02425, EC 3.5.2.5). Catalysed by allantoinase: BE73_00375.
L-Threonine <=> 2-Oxobutanoate. L-Threonine <=> 2-Oxobutanoate + Ammonia (R00996, EC 4.3.1.19). Catalysed by threonine dehydratase: BE73_00915, BE73_17610.
(Gal)1 (GlcNAc)2 (S)1 <=> (Gal)1 (GlcNAc)1 (S)1. G13074 + H2O <=> G01391 + N-Acetyl-D-glucosamine (R07809, EC 3.2.1.52). Catalysed by hexosaminidase: BE73_06520.
(Gal)1 (GlcNAc)2 (S)2 <=> (Gal)1 (GlcNAc)1 (S)1. G13073 + H2O <=> G01391 + N-Acetyl-D-glucosamine 6-sulfate (R07810, EC 3.2.1.52). Catalysed by hexosaminidase: BE73_06520.
L-Tryptophan <=> 7-Chloro-L-tryptophan. L-Tryptophan + FADH2 + Cl- + Oxygen + H+ <=> 7-Chloro-L-tryptophan + FAD + 2 H2O (R09570, EC 1.14.19.9). Catalysed by tryptophan 7-halogenase: BE73_00300, BE73_16315.
7,8-Dihydroneopterin 3'-triphosphate <=> 6-Pyruvoyltetrahydropterin. 7,8-Dihydroneopterin 3'-triphosphate <=> 6-Pyruvoyltetrahydropterin + Triphosphate (R04286, EC 4.2.3.12). Catalysed by 6-pyruvoyltetrahydropterin/6-carboxytetrahydropterin synthase: BE73_04300.
Ammonia <=> L-Glutamine. ATP + L-Glutamate + Ammonia <=> ADP + Orthophosphate + L-Glutamine (R00253, EC 6.3.1.2). Catalysed by glutamine synthetase: BE73_09435, BE73_09445, glnA (BE73_23220).
(2R)-3-Sulfolactate <=> 3-Sulfopyruvate. (2R)-3-Sulfolactate + NAD+ <=> 3-Sulfopyruvate + NADH + H+ (R07136, EC 1.1.1.37). Catalysed by malate dehydrogenase: BE73_19095.
N-Acetylornithine <=> L-Ornithine. N-Acetylornithine + H2O <=> Acetate + L-Ornithine (R00669, EC 3.5.1.16). Catalysed by acetylornithine deacetylase: BE73_13305.
L-Arginine <=> L-Ornithine + Urea. L-Arginine + H2O <=> L-Ornithine + Urea (R00551, EC 3.5.3.1). Catalysed by arginase: BE73_01950.
3-Oxopropanoate <=> Acetyl-CoA. 3-Oxopropanoate + CoA + NAD+ <=> Acetyl-CoA + CO2 + NADH + H+ (R00705, EC 1.2.1.18, 1.2.1.27). Catalysed by malonate-semialdehyde dehydrogenase (acetylating) / methylmalonate-semialdehyde dehydrogenase: BE73_06820.
3-Oxopropanoate <=> Acetyl-CoA. 3-Oxopropanoate + CoA + NADP+ <=> Acetyl-CoA + CO2 + NADPH + H+ (R00706, EC 1.2.1.18). Catalysed by malonate-semialdehyde dehydrogenase (acetylating) / methylmalonate-semialdehyde dehydrogenase: BE73_06820.
(GalNAc)2 (GlcA)1 (S)1 <=> DWA-2. G13043 + H2O <=> DWA-2 + N-Acetylgalactosamine (R07824, EC 3.2.1.35). Catalysed by hyaluronoglucosaminidase: BE73_02210.
D-Galacturonate <=> D-Tagaturonate (R01983, EC 5.3.1.12). Catalysed by glucuronate isomerase: BE73_00620.
Acetoacetate <=> (R)-3-Hydroxybutanoate. (R)-3-Hydroxybutanoate + NAD+ <=> Acetoacetate + NADH + H+ (R01361, EC 1.1.1.30). Catalysed by 3-hydroxybutyrate dehydrogenase: BE73_12845.
1-Dephospho-KDO2-lipid A <=> 1-PEtN-KDO2-lipid A. Phosphatidylethanolamine + 1-Dephospho-KDO2-lipid A <=> Diacylglycerol + 1-PEtN-KDO2-lipid A (R12202, EC 2.7.8.43). Catalysed by lipid A ethanolaminephosphotransferase: BE73_16980.
L-Serine <=> Pyruvate. L-Serine <=> Pyruvate + Ammonia (R00220, EC 4.3.1.17, 4.3.1.19). Catalysed by L-serine dehydratase: BE73_06715; threonine dehydratase: BE73_00915, BE73_17610.
3-Aminopropanal <=> beta-Alanine. 3-Aminopropanal + NAD+ + H2O <=> beta-Alanine + NADH + H+ (R00904, EC 1.2.1.3). Catalysed by aldehyde dehydrogenase (NAD+): BE73_19725.
8-Amino-7-(carboxyamino)nonanoate <=> Dethiobiotin. 8-Amino-7-(carboxyamino)nonanoate + ATP <=> Dethiobiotin + ADP + Orthophosphate (R12934, EC 6.3.3.3). Catalysed by dethiobiotin synthetase: BE73_04290.
L-Histidine <=> Hercynine. L-Histidine + 3 S-Adenosyl-L-methionine + H+ <=> Hercynine + 3 S-Adenosyl-L-homocysteine (R01169, EC 2.1.1.44). Catalysed by L-histidine Nalpha-methyltransferase: BE73_23120.
S-Adenosyl-L-homocysteine <=> L-Homocysteine. S-Adenosyl-L-homocysteine + H2O <=> Adenosine + L-Homocysteine (R00192, EC 3.13.2.1). Catalysed by adenosylhomocysteinase: BE73_20030.
1D-myo-Inositol 3-phosphate <=> myo-Inositol. 1D-myo-Inositol 3-phosphate + H2O <=> myo-Inositol + Orthophosphate (R01187, EC 3.1.3.25). Catalysed by myo-inositol-1(or 4)-monophosphatase: BE73_10050.
L-Arginine <=> Agmatine. L-Arginine <=> Agmatine + CO2 (R00566, EC 4.1.1.19). Catalysed by arginine decarboxylase: BE73_02295.
6-Phospho-D-gluconate <=> 2-Dehydro-3-deoxy-6-phospho-D-gluconate. 6-Phospho-D-gluconate <=> 2-Dehydro-3-deoxy-6-phospho-D-gluconate + H2O (R02036, EC 4.2.1.12). Catalysed by phosphogluconate dehydratase: BE73_12660.
(S)-Malate <=> Pyruvate + CO2. (S)-Malate + NADP+ <=> Pyruvate + CO2 + NADPH + H+ (R00216, EC 1.1.1.40). Catalysed by malate dehydrogenase (oxaloacetate-decarboxylating)(NADP+): BE73_17700.
D-Galactose <=> alpha-D-Galactose (R10619, EC 5.1.3.3). Catalysed by aldose 1-epimerase: BE73_05505.
2-Oxo-2,3-dihydrofuran-5-acetate <=> 3-Oxoadipate. 2-Oxo-2,3-dihydrofuran-5-acetate + H2O <=> 3-Oxoadipate (R02991, EC 3.1.1.24). Catalysed by 3-oxoadipate enol-lactonase: BE73_00820.
sn-Glycerol 3-phosphate <=> 1-Acyl-sn-glycerol 3-phosphate. sn-Glycerol 3-phosphate + Acyl-CoA <=> 1-Acyl-sn-glycerol 3-phosphate + CoA (R00851, EC 2.3.1.15). Catalysed by glycerol-3-phosphate O-acyltransferase: BE73_00330.
1-Acyl-sn-glycerol 3-phosphate <=> Phosphatidate. Phosphatidate + CoA <=> 1-Acyl-sn-glycerol 3-phosphate + Acyl-CoA (R02241, EC 2.3.1.51). Catalysed by 1-acyl-sn-glycerol-3-phosphate acyltransferase: BE73_22280.
2-Hydroxy-5-methyl-1-naphthoate <=> 2,7-Dihydroxy-5-methyl-1-naphthoate. 2-Hydroxy-5-methyl-1-naphthoate + 2 Reduced ferredoxin + 2 H+ + Oxygen <=> 2,7-Dihydroxy-5-methyl-1-naphthoate + 2 Oxidized ferredoxin + H2O (R10796, EC 1.14.15.31). Catalysed by 2-hydroxy-5-methyl-1-naphthoate 7-hydroxylase: BE73_23900.
(S)-1-Pyrroline-5-carboxylate <=> L-Proline. L-Proline + NAD+ <=> (S)-1-Pyrroline-5-carboxylate + NADH + H+ (R01248, EC 1.5.1.2). Catalysed by pyrroline-5-carboxylate reductase: BE73_15980.
3-(Methylthio)propanoyl-CoA <=> 3-(Methylthio)acryloyl-CoA. 3-(Methylthio)propanoyl-CoA + Acceptor <=> 3-(Methylthio)acryloyl-CoA + Reduced acceptor (R11130, EC 1.3.99.41). Catalysed by 3-(methylsulfanyl)propanoyl-CoA dehydrogenase: BE73_08845.
Prephenate <=> 3-(4-Hydroxyphenyl)pyruvate. Prephenate + NAD+ <=> 3-(4-Hydroxyphenyl)pyruvate + CO2 + NADH + H+ (R01728, EC 1.3.1.12). Catalysed by prephenate dehydrogenase: BE73_14725.
Succinate semialdehyde <=> Succinate. Succinate semialdehyde + NAD+ + H2O <=> Succinate + NADH + H+ (R00713, EC 1.2.1.16). Catalysed by succinate-semialdehyde dehydrogenase / glutarate-semialdehyde dehydrogenase: BE73_09555.
Succinate semialdehyde <=> Succinate. Succinate semialdehyde + NADP+ + H2O <=> Succinate + NADPH + H+ (R00714, EC 1.2.1.16, 1.2.1.79). Catalysed by succinate-semialdehyde dehydrogenase / glutarate-semialdehyde dehydrogenase: BE73_09555.
Prephenate <=> L-Arogenate. Oxaloacetate + L-Arogenate <=> L-Aspartate + Prephenate (R01731, EC 2.6.1.57). Catalysed by aromatic-amino-acid transaminase: BE73_23605.
Benzaldehyde <=> Benzoate. Benzaldehyde + NAD+ + H2O <=> Benzoate + NADH + H+ (R01419, EC 1.2.1.28). Catalysed by benzaldehyde dehydrogenase (NAD): BE73_00740.
Pectate <=> Digalacturonate. Pectate + H2O <=> Digalacturonate + Pectate (R02360, EC 3.2.1.15). Catalysed by polygalacturonase: BE73_10105.
L-Arogenate <=> L-Phenylalanine. L-Arogenate <=> L-Phenylalanine + H2O + CO2 (R00691, EC 4.2.1.51). Catalysed by chorismate mutase / prephenate dehydratase: BE73_13935.
O-Acetyl-L-serine + Hydrogen sulfide <=> L-Cysteine. O-Acetyl-L-serine + Hydrogen sulfide <=> L-Cysteine + Acetate (R00897, EC 2.5.1.47). Catalysed by cysteine synthase: BE73_18025.
Starch <=> D-Glucose 1-phosphate. Starch + Orthophosphate <=> Amylose + D-Glucose 1-phosphate (R02111, EC 2.4.1.1). Catalysed by 4-alpha-glucanotransferase: BE73_01395.
D-Glucose 1-phosphate <=> D-Glucose 6-phosphate (R08639, EC 5.4.2.2). Catalysed by phosphomannomutase / phosphoglucomutase: BE73_03040, BE73_04465.
Hexadecanoic acid <=> Palmitoyl-CoA. ATP + Hexadecanoic acid + CoA <=> AMP + Palmitoyl-CoA + Diphosphate (R01280, EC 6.2.1.3). Catalysed by long-chain-fatty-acid---CoA ligase: BE73_10785.
Ubiquinone + NADH + H+ => Ubiquinol + NAD+. Ubiquinone + NADH + H+ + 4 H+ <=> Ubiquinol + NAD+ + 4 H+ (R11945, EC 7.1.1.2). Catalysed by NADH-quinone oxidoreductase subunit A: BE73_14545; NADH-quinone oxidoreductase subunit B: BE73_14540; NADH-quinone oxidoreductase subunit C: BE73_14535; NADH-quinone oxidoreductase subunit D: BE73_14530; NADH-quinone oxidoreductase subunit E: BE73_14525; NADH-quinone oxidoreductase subunit F: BE73_14520; NADH-quinone oxidoreductase subunit G: BE73_14515; NADH-quinone oxidoreductase subunit H: BE73_14510; NADH-quinone oxidoreductase subunit I: BE73_14505; NADH-quinone oxidoreductase subunit J: BE73_14500; NADH-quinone oxidoreductase subunit K: BE73_14495; NADH-quinone oxidoreductase subunit L: BE73_14490; NADH-quinone oxidoreductase subunit M: BE73_14485; NADH-quinone oxidoreductase subunit N: BE73_14480.
D-Ribose 5-phosphate <=> 5-Phospho-alpha-D-ribose 1-diphosphate. ATP + D-Ribose 5-phosphate <=> AMP + 5-Phospho-alpha-D-ribose 1-diphosphate (R01049, EC 2.7.6.1). Catalysed by ribose-phosphate pyrophosphokinase: BE73_19385.
2-Oxoadipate <=> Glutaryl-CoA. 2-Oxoadipate + CoA + NAD+ <=> Glutaryl-CoA + CO2 + NADH + H+ (R01933, EC 1.2.1.-). Catalysed by dihydrolipoyl dehydrogenase: BE73_04120, BE73_08210; 2-oxoglutarate dehydrogenase E2 component (dihydrolipoamide succinyltransferase): BE73_08215.
Malonyl-[acyl-carrier protein] + Hexadecanoyl-[acp] <=> 3-Oxostearoyl-[acp]. Hexadecanoyl-[acp] + Malonyl-[acyl-carrier protein] <=> 3-Oxostearoyl-[acp] + Acyl-carrier protein + CO2 (R07762, EC 2.3.1.179, 2.3.1.41). Catalysed by 3-oxoacyl-[acyl-carrier-protein] synthase I: BE73_04260, BE73_22200; 3-oxoacyl-[acyl-carrier-protein] synthase II: BE73_18565.
3-Oxostearoyl-[acp] <=> (3R)-3-Hydroxyoctadecanoyl-[acyl-carrier protein]. 3-Oxostearoyl-[acp] + NADPH + H+ <=> (3R)-3-Hydroxyoctadecanoyl-[acyl-carrier protein] + NADP+ (R07763, EC 1.1.1.100). Catalysed by 3-oxoacyl-[acyl-carrier protein] reductase: BE73_00940, fabG.

This pathway is Metabolic pathways - Xanthomonas oryzae pv. oryzicola CFBP7342.
KEGG pathway xoz01100
